Path2Models BMID000000141596: Caprolactam degradation
Organism: Conexibacter woesei (strain DSM 14684 / JCM 11494 / NBRC 100937 / ID131577)
4 reactions and 20 genes.
The model assigns no subsystems; reactions are grouped by the KEGG pathway of their KEGG reaction, so a group may be only a fragment of its pathway. Arrows are two-way because the pipeline did not curate directions.

1. (3S)-3-hydroxyacyl-CoA hydro-lyase, EC 4.2.1.17
   H2O + 2,3-didehydroadipoyl-CoA <=> 3-hydroxyadipyl-CoA  (intracellular)
   Genes: Cwoe_2349 or Cwoe_2352 or Cwoe_2696 or Cwoe_2706 or Cwoe_3837 or Cwoe_4725 or Cwoe_1505

2. (S)-3-hydroxyacyl-CoA:NAD+ oxidoreductase, EC 1.1.1.157, 1.1.1.35
   H(+) + NADH(2-) + 3-oxoadipyl-CoA(5-) <=> 3-hydroxyadipyl-CoA + NAD(+)  (intracellular)
   Genes: Cwoe_0844 or Cwoe_2155 or Cwoe_2190 or Cwoe_2331 or Cwoe_2332 or Cwoe_4134 or Cwoe_1505 or MetaCyc_GH82_1517_MONOMER or MetaCyc_GH82_1782_MONOMER or MetaCyc_GH82_4168_MONOMER or MetaCyc_GH82_1674_MONOMER or MetaCyc_GH82_2347_MONOMER

3. 6-oxohexanoate:NADP oxidoreductase, EC 1.2.1.4, 1.2.1.63
   H2O + NADP(+) + 6-oxohexanoate <=> 2 H(+) + adipate(2-) + NADPH  (intracellular)
   Genes: Cwoe_3952

4. epsilon-Caprolactone lactonohydrolase, EC 3.1.1.-, 3.1.1.17
   H2O + hexano-6-lactone <=> H(+) + 6-hydroxyhexanoate  (intracellular)
   Genes: Cwoe_2741

Genes: Cwoe_2349, Cwoe_2352, Cwoe_2696, Cwoe_2706, Cwoe_3837, Cwoe_4725, Cwoe_1505, Cwoe_0844, Cwoe_2155, Cwoe_2190, Cwoe_2331, Cwoe_2332, Cwoe_4134, MetaCyc_GH82_1517_MONOMER, MetaCyc_GH82_1782_MONOMER, MetaCyc_GH82_4168_MONOMER, MetaCyc_GH82_1674_MONOMER, MetaCyc_GH82_2347_MONOMER, Cwoe_3952, Cwoe_2741